EMBL GEMs Intestinimonas butyriciproducens AF211: Murein Recycling
Organism: Intestinimonas butyriciproducens AF211
21 reactions and 13 genes.
The model file names no subsystems; reactions are grouped by the subsystem or pathway that their identifiers have in BiGG, VMH, KEGG or MetaCyc, so a group may be only a fragment of its pathway.

1. Murein D,D-endopeptidase (murein4px4p) (periplasm) (MDDEP1pp)
   H2O + Two disacharide linked murein units, tetrapeptide corsslinked tetrapeptide (A2pm->D-ala) (middle of chain) => Two linked disacharide tetrapeptide murein units (uncrosslinked, middle of chain)  (periplasm)

2. Murein lytic transglycosylase (murein4p4p) (periplasm) (MLTGY1pp)
   Two linked disacharide tetrapeptide murein units (uncrosslinked, middle of chain) => 2 N-Acetyl-D-glucosamine(anhydrous)N-Acetylmuramyl-tetrapeptide  (periplasm)
   Genes: WP_058117102.1

3. N-Acetyl-D-glucosamine(anhydrous)N-Acetylmuramyl-tetrapeptide amidase (periplasm) (AGM4PApp)
   N-Acetyl-D-glucosamine(anhydrous)N-Acetylmuramyl-tetrapeptide + H2O => L-alanine-D-glutamate-meso-2,6-diaminoheptanedioate-D-alanine + N-Acetyl-D-glucosamine(anhydrous)N-Acetylmuramic acid  (periplasm)
   Genes: WP_058117600.1

4. Tetrapeptide (LalaDgluMdapDala) transport via ABC system (periplasm) (4PEPTabcpp)
   ATP [cytosol] + H2O [cytosol] + L-alanine-D-glutamate-meso-2,6-diaminoheptanedioate-D-alanine [periplasm] => L-alanine-D-glutamate-meso-2,6-diaminoheptanedioate-D-alanine [cytosol] + ADP [cytosol] + H+ [cytosol] + Phosphate [cytosol]
   Genes: SRB521_RS00810 [WP_033118420_1] and SRB521_RS00805 [WP_058116850_1] and WP_058116851.1 and WP_058117392.1 and SRB521_RS00815 [WP_081959924_1]

5. Tetrapeptide L,D-carboxypeptidase (4PCP)
   L-alanine-D-glutamate-meso-2,6-diaminoheptanedioate-D-alanine + H2O => L-alanine-D-glutamate-meso-2,6-diaminoheptanedioate + D-Alanine  (cytosol)
   Genes: SRB521_RS01620 [WP_058116946_1]

6. UDP-N-acetylmuramate:L-alanyl-gamma-D-glutamyl-meso-diaminopimelate ligase (UM3PL)
   L-alanine-D-glutamate-meso-2,6-diaminoheptanedioate + ATP + UDP-N-acetylmuramate => ADP + H+ + Phosphate + UDP-N-acetylmuramoyl-L-alanyl-D-gamma-glutamyl-meso-2,6-diaminopimelate  (cytosol)

7. GlcNAc-anhMurNAc tetrapeptide transport in via proton symport (periplasm) (AGM4Pt2pp)
   N-Acetyl-D-glucosamine(anhydrous)N-Acetylmuramyl-tetrapeptide [periplasm] + H+ [periplasm] => N-Acetyl-D-glucosamine(anhydrous)N-Acetylmuramyl-tetrapeptide [cytosol] + H+ [cytosol]

8. N-Acetyl-D-glucosamine(anhydrous)N-Acetylmuramyl-tetrapeptide amidase (AGM4PA)
   N-Acetyl-D-glucosamine(anhydrous)N-Acetylmuramyl-tetrapeptide + H2O => L-alanine-D-glutamate-meso-2,6-diaminoheptanedioate-D-alanine + N-Acetyl-D-glucosamine(anhydrous)N-Acetylmuramic acid  (cytosol)
   Genes: WP_058117600.1

9. N-Acetyl-D-glucosamine(anhydrous)N-Acetylmuramyl beta -1,4-N-acetylglucosaminidase (AGMH)
   N-Acetyl-D-glucosamine(anhydrous)N-Acetylmuramic acid + H2O => N-Acetyl-D-glucosamine + 1,6-anhydrous-N-Acetylmuramate  (cytosol)
   Genes: WP_058118315.1

10. N-acetylglucosamine kinase (ACGAMK), EC 2.7.1.59
   N-Acetyl-D-glucosamine + ATP => N-Acetyl-D-glucosamine 6-phosphate + ADP + H+  (cytosol)

11. 1,6-anhydrous-N-Acetylmuramate kinase (ANHMK)
   1,6-anhydrous-N-Acetylmuramate + ATP + H2O => N-acetylmuramate 6-phosphate + ADP + H+  (cytosol)
   Genes: WP_033116496.1

12. N-Acetyl-D-glucosamine(anhydrous)N-Acetylmuramyl-tetrapeptide L,D-carboxypeptidase (AGM4PCP)
   N-Acetyl-D-glucosamine(anhydrous)N-Acetylmuramyl-tetrapeptide + H2O => D-Alanine + N-Acetyl-D-glucosamine(anhydrous)N-Acetylmuramyl-tripeptide  (cytosol)
   Genes: SRB521_RS01620 [WP_058116946_1]

13. N-Acetyl-D-glucosamine(anhydrous)N-Acetylmuramyl-tripeptide amidase (AGM3PA)
   N-Acetyl-D-glucosamine(anhydrous)N-Acetylmuramyl-tripeptide + H2O => L-alanine-D-glutamate-meso-2,6-diaminoheptanedioate + N-Acetyl-D-glucosamine(anhydrous)N-Acetylmuramic acid  (cytosol)
   Genes: WP_058117600.1

14. N-Acetyl-D-glucosamine(anhydrous)N-Acetylmuramyl-tripeptide beta -1,4-N-acetylglucosaminidase (AGM3PH)
   N-Acetyl-D-glucosamine(anhydrous)N-Acetylmuramyl-tripeptide + H2O => N-Acetyl-D-glucosamine + 1,6-anhydrous-N-Acetylmuramyl-tripeptide  (cytosol)
   Genes: WP_058118315.1

15. Anhydrous-N-Acetylmuramyl-tripeptide amidase (AM3PA)
   1,6-anhydrous-N-Acetylmuramyl-tripeptide + H2O => L-alanine-D-glutamate-meso-2,6-diaminoheptanedioate + 1,6-anhydrous-N-Acetylmuramate  (cytosol)
   Genes: WP_058117600.1

16. N-Acetyl-D-glucosamine(anhydrous)N-Acetylmuramyl-tetrapeptide beta -1,4-N-acetylglucosaminidase (AGM4PH)
   N-Acetyl-D-glucosamine(anhydrous)N-Acetylmuramyl-tetrapeptide + H2O => N-Acetyl-D-glucosamine + 1,6-anhydrous-N-Acetylmuramyl-tetrapeptide  (cytosol)
   Genes: WP_058118315.1

17. Anhydrous-N-Acetylmuramyl-tetrapeptide amidase (AM4PA)
   1,6-anhydrous-N-Acetylmuramyl-tetrapeptide + H2O => L-alanine-D-glutamate-meso-2,6-diaminoheptanedioate-D-alanine + 1,6-anhydrous-N-Acetylmuramate  (cytosol)
   Genes: WP_058117600.1

18. Anhydrous-N-Acetylmuramyl-tetrapeptide L,D-carboxypeptidase (AM4PCP)
   1,6-anhydrous-N-Acetylmuramyl-tetrapeptide + H2O => D-Alanine + 1,6-anhydrous-N-Acetylmuramyl-tripeptide  (cytosol)
   Genes: SRB521_RS01620 [WP_058116946_1]

19. Murein L,D-endopeptidase (murein5px3p) (periplasm) (MLDEP2pp)
   H2O + Two disacharide linked murein units, pentapeptide corsslinked tripeptide (A2pm->A2pm) (middle of chain) => Two linked disacharide pentapeptide and tripeptide murein units (uncrosslinked, middle of chain)  (periplasm)
   Genes: WP_052082886.1 or WP_058116797.1 or WP_058118609.1

20. Murein lytic transglycosylase (murein4p3p) (periplasm) (MLTGY2pp)
   Two linked disacharide tetrapeptide and tripeptide murein units (uncrosslinked, middle of chain) => N-Acetyl-D-glucosamine(anhydrous)N-Acetylmuramyl-tripeptide + N-Acetyl-D-glucosamine(anhydrous)N-Acetylmuramyl-tetrapeptide  (periplasm)
   Genes: WP_058117102.1

21. GlcNAc-anhMurNAc tripeptide transport in via proton symport (periplasm) (AGM3Pt2pp)
   N-Acetyl-D-glucosamine(anhydrous)N-Acetylmuramyl-tripeptide [periplasm] + H+ [periplasm] => N-Acetyl-D-glucosamine(anhydrous)N-Acetylmuramyl-tripeptide [cytosol] + H+ [cytosol]